Phenylalanine metabolism in Escherichia coli H397
Subsystem of AGORA2 Escherichia coli H397, a genome-scale metabolic model of Escherichia coli H397, version 2.01. It holds 19 reactions and 25 genes.

reaction | equation | compartment | EC | gene rule | PMID
DDPA: 3-deoxy-D-arabino-heptulosonate 7-phosphate synthetase | D-Erythrose 4-phosphate + H2O + Phosphoenolpyruvate -> 2-Dehydro-3-deoxy-D-arabino-heptonate 7-phosphate + phosphate | cytosol | 4.1.2.15 | unknown gene and (ESPG_RS19475 or ESPG_RS15290 or ESPG_RS08760) and unknown gene | -
DHQS: 3-dehydroquinate synthase | 2-Dehydro-3-deoxy-D-arabino-heptonate 7-phosphate -> 3-Dehydroquinate + phosphate | cytosol | 4.2.3.4 | WP_000439850.1 or ESPG_RS04615 | -
DHQTi: 3-dehydroquinate dehydratase, irreversible | 3-Dehydroquinate -> 3-Dehydroshikimate + H2O | cytosol | 4.2.1.10 | ESPG_RS19415 | -
SHK3Dr: shikimate dehydrogenase | 3-Dehydroshikimate + H+ + NADPH <-> NADP+ + Shikimate | cytosol | 1.1.1.25 | ESPG_RS05130 or ESPG_RS19410 or WP_000038461.1 or WP_000451230.1 or WP_000383457.1 | -
SHK3OR: shikimate:NAD+ 3-oxidoreductase | NAD+ + Shikimate <-> 3-Dehydroshikimate + H+ + NADH | cytosol | - | WP_000383457.1 | -
SHKK: shikimate kinase | ATP + Shikimate -> ADP + H+ + Shikimate 5-phosphate | cytosol | 2.7.1.71 | 656398.3.1612_3.peg or 656398.3.4202_1.peg | -
PSCVT: 3-phosphoshikimate 1-carboxyvinyltransferase | Phosphoenolpyruvate + Shikimate 5-phosphate <-> 5-O-(1-Carboxyvinyl)-3-phosphoshikimate + phosphate | cytosol | 2.5.1.19 | 656398.3.2123_6.peg | -
CHORS: chorismate synthase | 5-O-(1-Carboxyvinyl)-3-phosphoshikimate -> chorismate + phosphate | cytosol | 4.2.3.5 | 656398.3.284_9.peg | -
CHORM: chorismate mutase | chorismate -> Prephenate | cytosol | 5.4.99.5 | 656398.3.1689_10.peg or 656398.3.3343_10_13.peg or 656398.3.3344_10_23.peg | -
LAGAT: L-arogenate aminotransferase | L-Arogenate + 2-Oxoglutarate <-> L-glutamate + Prephenate | cytosol | - | WP_001297164.1 or ESPG_RS06070 | -
PHETA1: Phenylalanine Transaminase | 2-Oxoglutarate + L-phenylalanine <-> L-glutamate + keto-phenylpyruvate | cytosol | 2.6.1.1, 2.6.1.42, 2.6.1.5, 2.6.1.57, 2.6.1.58, 2.6.1.9 | 656398.3.2143_16_21.peg or 656398.3.2143_16_21.peg or 656398.3.3277_16.peg or 656398.3.658_20.peg | -
LARGNAT: L-arogenate:2-oxoglutarate aminotransferase | L-Arogenate + Oxaloacetate <-> L-aspartate + Prephenate | cytosol | 2.6.1.57 | 656398.3.2143_16_21.peg or 656398.3.2143_16_21.peg or 656398.3.3277_16.peg or 656398.3.658_20.peg | -
PPNDH: prephenate dehydratase | H+ + Prephenate -> CO2 + H2O + keto-phenylpyruvate | cytosol | 4.2.1.51 | 656398.3.3343_10_13.peg | -
QUI3OR: L-quinate:NADP+ 3-oxidoreductase | NADP+ + Quinate <-> 3-Dehydroquinate + H+ + NADPH | cytosol | - | WP_000383457.1 | -
QUI5OR: Quinate:NAD+ 5-oxidoreductase | NAD+ + Quinate <-> 3-Dehydroquinate + H+ + NADH | cytosol | - | WP_000383457.1 | -
PACCOAL: Phenylacetate Coenzyme A Ligase | ATP + CoA + phenylacetate -> AMP + phenylacetyl-CoA(4-) + Diphosphate | cytosol | 6.2.1.30 | - | -
PHACOAO: predicted multicomponent oxygenase/reductase subunit for phenylacetic acid degradation | H2O + O2 + phenylacetyl-CoA(4-) -> cis-dihydrodiol derivative of phenylacetyl-CoA | cytosol | 1.14.13.149 | - | -
KACOAT2: Beta-ketoadipyl-CoA thiolase | CoA + cis-dihydrodiol derivative of phenylacetyl-CoA + H2O -> Acetyl-CoA + 3-hydroxyadipyl-CoA | cytosol | 2.3.1.16 | - | -
PHYCBOXL: L-Phenylalanine Carboxy-Lyase | H+ + L-phenylalanine -> CO2 + 2-phenylethanamine | cytosol | 4.1.1.28, 4.1.1.53 | ESPG_RS02560 or WP_001005584.1 | -

Genes: 656398.3.1689_10.peg, 656398.3.3343_10_13.peg, 656398.3.3344_10_23.peg, 656398.3.284_9.peg, ESPG_RS19475, ESPG_RS15290, ESPG_RS08760, WP_000439850.1, ESPG_RS04615, ESPG_RS19415, WP_001297164.1, ESPG_RS06070, 656398.3.2143_16_21.peg, 656398.3.3277_16.peg, 656398.3.658_20.peg, ESPG_RS02560, WP_001005584.1, 656398.3.2123_6.peg, WP_000383457.1, ESPG_RS05130, ESPG_RS19410, WP_000038461.1, WP_000451230.1, 656398.3.1612_3.peg, 656398.3.4202_1.peg